172827.0 (lanl/friendlyNets), a genome-scale metabolic model of Meiothermus taiwanensis: subsystems with one or two reactions
The model file names no subsystems; reactions are grouped by the subsystem or pathway that their identifiers have in BiGG, VMH, KEGG or MetaCyc, so a group may be only a fragment of its pathway.

1. S-ribosylhomocysteine lyase, EC 4.4.1.21
   S-Ribosylhomocysteine -> Homocysteine + 4-5-dihydroxy-2-3-pentanedione  (cytosol)
   Genes: WP_043982353.1
Subsystem: S-adenosyl-L-methionine cycle I

1. sn-glycerol 3-phosphate:ubiquinone-8 oxidoreductase, EC 1.1.5.3, 1.1.99.5
   Glycerol-3-phosphate + Ubiquinone-8 -> Glycerone-phosphate + Ubiquinol-8  (cytosol)
   Genes: WP_027886593.1
2. anaerobic glycerol-3-phosphate dehydrogenase, EC 1.1.5.3, 1.1.99.5
   Glycerol-3-phosphate + 2-Demethylmenaquinone 8 -> Glycerone-phosphate + 2-Demethylmenaquinol 8  (cytosol)
   Genes: WP_027886593.1
Subsystem: glycerol-3-phosphate to cytochrome bo oxidase electron transfer

1. diphosphate phosphohydrolase, EC 3.6.1.1
   H2O + PPi -> 2 Phosphate + H+  (cytosol)
   Genes: WP_027888486.1
Subsystem: (aminomethyl)phosphonate degradation

1. 2-deoxy-D-gluconate 3-dehydrogenase, EC 1.1.1.125
   2-Deoxy-D-gluconate + NAD <-> 3-Dehydro-2-deoxy-D-gluconate + NADH + H+  (cytosol)
   Genes: WP_198525965.1
Subsystem: 2-deoxy-D-glucose 6-phosphate degradation

1. UDP-N-acetyl-D-mannosamine:N-acetyl-beta-D-glucosaminyldiphosphoundecaprenol beta-1,4-N-acetylmannosaminyltransferase, EC 2.4.1.187
   UDP-N-acetyl-D-mannosamine + Undecaprenyl diphospho N-acetyl-glucosamine <-> N-Acetyl-beta-D-mannosaminyl-1,4-N-acetyl-D- glucosaminyldiphosphoundecaprenol + UDP  (cytosol)
   Genes: WP_063843434.1
Subsystem: poly(ribitol phosphate) wall teichoic acid biosynthesis I (B. subtilis)

1. (5-Glutamyl)-peptide:amino-acid 5-glutamyltransferase, EC 2.3.2.2
   L-3-Cyanoalanine + L-Glutamate <-> gamma-Glutamyl-beta-cyanoalanine + H2O  (cytosol)
   Genes: WP_027888271.1
Subsystem: Cyanoamino acid metabolism

1. 2,5-Dihydro-5-oxofuran-2-acetate lyase (decyclizing), EC 5.5.1.1
   Muconolactone <-> cis,cis-Muconate + H+  (cytosol)
   Genes: WP_027887367.1
Subsystem: catechol degradation to beta-ketoadipate

1. Acylamide aminohydrolase, EC 3.5.1.4
   Benzamide + H2O -> Benzoate + NH3  (cytosol)
   Genes: WP_027887205.1
2. 4-Nitrophenyl phosphate phosphohydrolase, EC 3.1.3.1, 3.1.3.2, 3.1.3.41
   4-Nitrophenyl phosphate + H2O -> PNP + Phosphate  (cytosol)
   Genes: WP_063843376.1
Subsystem: Aminobenzoate degradation

1. propanoyl-CoA:NADP+ 2-oxidoreductase, EC 1.3.1.-, 1.3.1.84
   Acrylyl-CoA + NADPH <-> NADP + Propionyl-CoA  (cytosol)
   Genes: WP_027886651.1
Subsystem: Carbon fixation pathways in prokaryotes

1. Superoxide:superoxide oxidoreductase, EC 1.15.1.1
   O2 + H2O2 -> 2 O2- + 2 H+  (cytosol)
   Genes: WP_027886931.1
Subsystem: superoxide radicals degradation

1. Farnesyl diphosphate:Isopentenyl diphosphate farnesyl cistransferase, EC 2.5.1.-
   Isopentenyldiphosphate + Farnesyldiphosphate -> trans,trans,cis-Geranylgeranyl diphosphate + PPi + H+  (cytosol)
   Genes: WP_081698336.1
Subsystem: rubber biosynthesis

1. UDP-N-acetylmuramate:L-alanine ligase (ADP-forming), EC 6.3.2.8
   UDP-MurNAc + ATP + L-Alanine -> UDP-N-acetylmuramoyl-L-alanine + ADP + Phosphate + H+  (cytosol)
   Genes: WP_027887277.1
2. UDP-N-acetylmuramoyl-L-alanine:D-glutamate ligase(ADP-forming), EC 6.3.2.9
   D-Glutamate + ATP + UDP-N-acetylmuramoyl-L-alanine -> UDP-N-acetylmuramoyl-L-alanyl-D-glutamate + ADP + Phosphate + H+  (cytosol)
   Genes: WP_027887280.1
Subsystem: D-Glutamine and D-glutamate metabolism

1. glutathione gamma-glutamylaminopeptidase, EC 2.3.2.2, 3.4.19.13
   GSH + H2O <-> L-Glutamate + Cys-Gly  (cytosol)
   Genes: WP_027888271.1
2. L-cysteinylglycine dipeptidase, EC 3.4.11.1, 3.4.11.2, 3.4.11.23
   H2O + Cys-Gly <-> Glycine + L-Cysteine  (cytosol)
   Genes: WP_043982426.1 or WP_027888957.1 or WP_063843351.1
Subsystem: Glutathione metabolism

1. alanine racemase, EC 5.1.1.1
   L-Alanine <-> D-Alanine  (cytosol)
   Genes: WP_027886635.1
2. D-AlanineD-Alanine ligase (ADP-forming), EC 6.3.2.4
   ATP + 2 D-Alanine -> ADP + Phosphate + H+ + Ala-Ala  (cytosol)
   Genes: WP_027887691.1
Subsystem: D-Alanine metabolism

1. Acetoacetate:CoA ligase (AMP-forming), EC 6.2.1.16
   Acetoacetate + ATP + CoA -> PPi + AMP + H+ + Acetoacetyl-CoA  (cytosol)
   Genes: WP_063843334.1 or WP_027888628.1 or WP_027888077.1 or WP_027886898.1 or WP_027888680.1 or WP_027886356.1
Subsystem: Butanoate metabolism

1. dihydronicotinamide adenine dinucleotide-coenzyme Q reductase, EC 1.6.5.2, 1.6.5.3, 1.6.5.9
   NADH + H+ + Ubiquinone-8 -> NAD + Ubiquinol-8  (cytosol)
   Genes: WP_027886641.1 or WP_027886975.1
2. fumarate reductase complex (i.e. FRD, involved in anaerobic respiration, repressed in aerobic respiration), EC 1.3.5.1, 1.3.99.1
   Succinate + Ubiquinone-8 <-> Fumarate + Ubiquinol-8  (cytosol)
   Genes: WP_027887385.1 or WP_027887384.1
Subsystem: aerobic respiration I (cytochrome c)

1. (R)-3-Hydroxybutanoate:NAD+ oxidoreductase, EC 1.1.1.30
   (R)-3-Hydroxybutanoate + NAD <-> NADH + H+ + Acetoacetate  (cytosol)
   Genes: WP_027886702.1
2. succinyl-CoA:acetoacetate CoA-transferase, EC 2.8.3.5
   Succinyl-CoA + Acetoacetate <-> Succinate + Acetoacetyl-CoA  (cytosol)
   Genes: WP_036196757.1 or WP_036196757.1
Subsystem: Synthesis and degradation of ketone bodies

1. acetyl-CoA:acetoin O-acetyltransferase, EC 2.3.1.190
   ACTN + NAD + CoA <-> NADH + Acetyl-CoA + H+ + Acetaldehyde  (cytosol)
   Genes: WP_027886820.1 or WP_027886821.1
Subsystem: acetoin degradation

1. geranylgeranyl-diphosphate:isopentenyl-diphosphate transtransferase, EC 2.5.1.81
   Isopentenyldiphosphate + Geranylgeranyl diphosphate -> pendp + PPi + H+  (cytosol)
   Genes: WP_027886952.1
Subsystem: ophiobolin F biosynthesis

1. UDP-N-acetyl-D-glucosamine:undecaprenyl-phosphate N-acetyl-D-glucosamine phosphotransferase, EC 2.7.8.33
   UDP-N-acetylglucosamine + Undecaprenylphosphate <-> UMP + Undecaprenyl diphospho N-acetyl-glucosamine  (cytosol)
   Genes: WP_223299767.1 or WP_027887531.1
Subsystem: enterobacterial common antigen biosynthesis

1. acyl-coenzyme A ligase, EC 6.2.1.3
   ATP + CoA + ocdca -> PPi + AMP + H+ + strcoa  (cytosol)
   Genes: WP_063843334.1 or WP_027888628.1 or WP_027888077.1 or WP_027886898.1 or WP_027888680.1
2. acyl-coenzyme A ligase, EC 6.2.1.3
   ATP + CoA + Myristic acid -> PPi + AMP + H+ + Myristoyl-CoA  (cytosol)
   Genes: WP_063843334.1 or WP_027888628.1 or WP_027888077.1 or WP_027886898.1 or WP_027888680.1
Subsystem: long-chain fatty acid activation

1. AMID5, EC 3.5.1.4
   Acrylamide + H2O -> Acrylate + NH3  (cytosol)
   Genes: WP_027887205.1
Subsystem: Styrene degradation

1. 3-aminopropanal:NAD+ oxidoreductase, EC 1.2.1.-, 1.2.1.19, 1.2.1.3
   NADH + 2 H+ + beta-Alanine <-> 3-Aminopropanal + H2O + NAD  (cytosol)
   Genes: WP_027886366.1
Subsystem: beta-Alanine metabolism

1. (S)-dihydroorotate:quinone oxidoreductase, EC 1.3.3.1, 1.3.5.2
   S-Dihydroorotate + Ubiquinone-8 -> Orotate + Ubiquinol-8  (cytosol)
   Genes: WP_241768759.1
Subsystem: superpathway of histidine, purine, and pyrimidine biosynthesis

1. acyl-[acyl-carrier-protein] synthetase  (n-C10:0), EC 6.2.1.20
   Decanoate + ATP + ACP -> PPi + AMP + H+ + Decanoyl-ACP  (cytosol)
   Genes: WP_027887009.1
Subsystem: 9-decynoate biosynthesis

1. ATP:Sedoheptulose 7-phosphate 1-phosphotransferase, EC 2.7.1.11
   ATP + Sedoheptulose7-phosphate -> ADP + H+ + Sedoheptulose 1,7-bisphosphate  (cytosol)
   Genes: WP_027888531.1 or WP_027888481.1
Subsystem: sedoheptulose bisphosphate bypass

1. thiamin phosphate synthase, EC 2.5.1.3
   (2R,5Z)-4-methyl-5-[2-(phosphonatooxy)ethylidene]-2,5-dihydro-1,3-thiazole-2-carboxylate + 2 H+ + 4-Amino-2-methyl-5-diphosphomethylpyrimidine -> CO2 + PPi + Thiamine phosphate  (cytosol)
   Genes: WP_027888387.1
Subsystem: thiamine diphosphate biosynthesis I (E. coli)

1. thiazole synthase, EC 2.8.1.10
   2 H2O + H+ + (2R,5Z)-4-methyl-5-[2-(phosphonatooxy)ethylidene]-2,5-dihydro-1,3-thiazole-2-carboxylate + C-terminal Gly-Gly residue -> C-terminal Gly-NH-CH(2)-C(O)SH residue + 1-deoxy-D-xylulose5-phosphate + Iminoglycine  (cytosol)
   Genes: WP_027888385.1
Subsystem: thiazole biosynthesis II (aerobic bacteria)

1. rxn41683_c0
   H+ + Molybdopterin + Mo-molybdopterin <-> H2O + bis(molybdenum cofactor)  (cytosol)
   Genes: WP_036196925.1
2. rxn44539_c0, EC 2.7.7.77
   bis(molybdenum cofactor) + 2 GTP <-> bis(guanylyl molybdopterin) cofactor + 2 PPi  (cytosol)
   Genes: WP_036196925.1
Subsystem: bis(guanylyl molybdenum cofactor) biosynthesis

1. molybdenum cofactor cytidylyltransferase, EC 2.7.7.76
   Mo-molybdopterin + CTP <-> MCD + PPi  (cytosol)
   Genes: WP_027887918.1
Subsystem: cytidylyl molybdenum cofactor biosynthesis

1. rxn46694_c0, EC 2.5.1.129
   FMNH2 + DMAP <-> 3,3,4,5-tetramethyl-7-[(2S,3S,4R)-2,3,4-trihydroxy-5-(phosphonatooxy)pentyl]-2,3-dihydro-1H,7H-naphtho[1,8-fg]pteridine-9,11(8H,10H)-dione + Phosphate  (cytosol)
   Genes: WP_027888590.1
Subsystem: prenylated FMNH2 biosynthesis

1. MobA, EC 2.7.7.77
   GTP + Mo-molybdopterin <-> MGD + PPi  (cytosol)
   Genes: WP_036196925.1
Subsystem: guanylyl molybdenum cofactor biosynthesis

1. pyruvate:NAD+ 2-oxidoreductase (CoA-acetylating), EC 1.2.1.-, 1.2.1.M10, 1.2.4.1
   NAD + CoA + Pyruvate -> NADH + CO2 + Acetyl-CoA  (cytosol)
   Genes: WP_027888735.1
Subsystem: pyruvate fermentation to acetate and lactate I

1. rxn43581_c0, EC 1.17.7.3
   Oxidized-flavodoxins + H2O + 1-Hydroxy-2-methyl-2-butenyl 4-diphosphate <-> 2-C-methyl-D-erythritol2-4-cyclodiphosphate + Reduced-flavodoxins + 2 H+  (cytosol)
   Genes: WP_027887106.1
Subsystem: methylerythritol phosphate pathway I

1. 4 HPA 3-hydroxylase, EC 1.14.14.9
   4-Hydroxyphenylacetate + O2 + FADH2 -> H2O + FAD + Homoprotocatechuate  (cytosol)
   Genes: WP_027887872.1
Subsystem: 4-hydroxyphenylacetate degradation

1. RXN-10622
   1,4-Dihydroxy-6-naphthoate + UNKNOWN -> Cyclic de-hypoxanthine futalosine  (cytosol)
   Genes: WP_027888255.1
Subsystem: superpathway of menaquinol-8 biosynthesis II

1. octanoyl:GcvH transferase, EC 2.3.1.181
   Gcv-H + Octanoyl-ACP <-> N(6)-octanoyl-L-lysine residue + H+ + ACP  (cytosol)
   Genes: WP_063843391.1 or WP_063843289.1
Subsystem: lipoate biosynthesis and incorporation III (Bacillus)

1. maltodextrin phosphorylase, EC 2.4.1.1
   Phosphate + Maltotetraose -> Glucose-1-phosphate + Amylotriose  (cytosol)
   Genes: WP_027888025.1
Subsystem: glycogen degradation I

1. carbamate hydro-lyase, EC 3.5.1.110, 4.2.1.104
   Carbamate + 2 H+ -> CO2 + NH3  (cytosol)
Subsystem: Nitrogen metabolism

1. 6-Amino-2-oxohexanoate cyclation
   2-Oxo-6-aminocaproate -> delta1-Piperideine-2-carboxylate + H2O + H+  (cytosol)
Subsystem: Lysine degradation

1. RXN-8243
   H2O2 + 2-Oxo-6-aminocaproate -> 5-Aminopentanoate + H2O + CO2  (cytosol)
Subsystem: L-lysine degradation VII

1. D-arabinose-5-phosphate aldose-ketose-isomerase, EC 5.3.1.13
   D-Ribulose5-phosphate -> D-Arabinose5-phosphate  (cytosol)
Subsystem: superpathway of (Kdo)2-lipid A biosynthesis

1. heptosyltransferase I (LPS core synthesis), EC 2.4.-.-
   kdo2-lipid a + ADP-L-glycero-D-manno-heptose + 3 H+ -> heptosyl-kdo2-lipidA + ADP  (cytosol)
2. heptosyltransferase II (LPS core synthesis), EC 2.-.-.-
   ADP-L-glycero-D-manno-heptose + heptosyl-kdo2-lipidA -> ADP + heptosyl-heptosyl-kdo2-lipidA  (cytosol)
Subsystem: Lipid A-core biosynthesis (E. coli K-12)

1. rxn45106_c0, EC 2.6.1.58
   Pyruvate + L-Histidine -> L-Alanine  (cytosol)
Subsystem: L-histidine degradation V

1. phosphate:oxaloacetate carboxy-lyase (phosphorylating), EC 4.1.1.31
   Phosphate + Oxaloacetate -> Phosphoenolpyruvate + H2CO3  (cytosol)
Subsystem: mixed acid fermentation

1. rxn41492_c0
   Dehydroalanine -> 2-iminiopropanoate  (cytosol)
2. rxn44493_c0
   H2O + 2-iminiopropanoate -> NH3 + Pyruvate  (cytosol)
Subsystem: L-methionine biosynthesis I

1. rxn47875_c0
   L-Cysteine -> H+ + H2S + Dehydroalanine  (cytosol)
Subsystem: L-cysteine degradation II

1. coupling factors (F0, F1 and CF1), EC 3.6.3.14, 7.1.2.2
   ADP [cytosol] + Phosphate [cytosol] + 4 H+ [extracellular space] -> H2O [cytosol] + ATP [cytosol] + 3 H+ [cytosol]
Subsystem: ATP biosynthesis